One subsystem of AGORA2 Staphylococcus epidermidis NIHLM049, a genome-scale metabolic model of Staphylococcus epidermidis NIHLM049, version 2.01: 9 reactions and 14 genes.

reaction | equation | compartment | EC | gene rule | PMID
N-acetylglutamate synthase | Acetyl-CoA + L-glutamate → N-acetyl-L-glutamate(2-) + CoA + H+ | cytosol | 2.3.1.1 | 979207.3.1424_19_1.peg or 979207.3.1424_19_1.peg or 979207.3.1425_19_1.peg or 979207.3.1425_19_1.peg | -
Acetylornithine deacetylase, reversible | N(2)-acetyl-L-ornithine + H2O ⇌ Acetate + Ornithine | cytosol | 3.5.1.14, 3.5.1.16 | 979207.3.1422_8.peg | -
Glycine Amidinotransferase, Cytosolic | L-arginine + Glycine ⇌ guanidinoacetic acid + Ornithine | cytosol | 2.1.4.1 | HMPREF9987_RS03365 or WP_002484454.1 | -
ornithine carbamoyltransferase | Carbamoyl phosphate + Ornithine ⇌ L-citrulline + H+ + phosphate | cytosol | 2.1.3.3 | 979207.3.2149_21.peg or 979207.3.2245_21.peg or 979207.3.2329_21.peg | -
L Citrulline N5 carbamoyldihydrolase | L-citrulline + H2O + 2 H+ → CO2 + Ammonium + Ornithine | cytosol | - | HMPREF9987_RS08920 or WP_001830433.1 or HMPREF9987_RS10530 | -
Ornithine Decarboxylase | H+ + Ornithine → CO2 + Putrescine | cytosol | 4.1.1.17 | WP_002497640.1 or HMPREF9987_RS05100 | -
Spermidine Synthase | S-Adenosylmethioninamine + Putrescine → 5-Methylthioadenosine + H+ + Spermidine | cytosol | 2.5.1.16 | - | -
N-acetyl-g-glutamyl-phosphate reductase | 2-acetamido-5-oxopentanoate + NADP+ + phosphate ⇌ N-acetyl-L-gamma-glutamyl phosphate(3-) + H+ + NADPH | cytosol | 1.2.1.38 | 979207.3.1423.peg | -
L-Glutamate 5-Semialdehyde Dehydratase (Spontaneous) | L-Glutamate 5-semialdehyde → 1-Pyrroline-5-carboxylate + H2O + H+ | cytosol | - | - | -

Genes: 979207.3.1424_19_1.peg, 979207.3.1425_19_1.peg, 979207.3.1422_8.peg, 979207.3.1423.peg, HMPREF9987_RS08920, WP_001830433.1, HMPREF9987_RS10530, HMPREF9987_RS03365, WP_002484454.1, 979207.3.2149_21.peg, 979207.3.2245_21.peg, 979207.3.2329_21.peg, WP_002497640.1, HMPREF9987_RS05100

Subsystem: Urea cycle